AGORA2 Staphylococcus aureus ST228 15532: Transport, extracellular (part 2 of 2)
Organism: Staphylococcus aureus ST228 15532
182 reactions and 142 genes.

reaction | equation | compartment | EC | gene rule | PMID
GLYLEUPEPT1tc: Transport of Glycylleucine by the Apical Pept1 Amino Acid Transporters | Glycylleucine [extracellular space] + proton [extracellular space] -> Glycylleucine [cytosol] + proton [cytosol] | several | - | (Staphylococcus_aureus_ST228_15532__.RAST.CDS.856 or Staphylococcus_aureus_ST228_15532__.RAST.CDS.860) or (Staphylococcus_aureus_ST228_15532__.RAST.CDS.854 or Staphylococcus_aureus_ST228_15532__.RAST.CDS.862) or (Staphylococcus_aureus_ST228_15532__.RAST.CDS.855 or Staphylococcus_aureus_ST228_15532__.RAST.CDS.859) or Staphylococcus_aureus_ST228_15532__.RAST.CDS.2315 or (Staphylococcus_aureus_ST228_15532__.RAST.CDS.858 or Staphylococcus_aureus_ST228_15532__.RAST.CDS.206 or Staphylococcus_aureus_ST228_15532__.RAST.CDS.857) | -
GLYMETabc: Glycyl-L-methionine transport via ABC system | ATP [cytosol] + Glycyl-L-methionine [extracellular space] + Water [cytosol] -> ADP [cytosol] + Glycyl-L-methionine [cytosol] + proton [cytosol] + hydrogenphosphate [cytosol] | several | - | (Staphylococcus_aureus_ST228_15532__.RAST.CDS.856 or Staphylococcus_aureus_ST228_15532__.RAST.CDS.860) or (Staphylococcus_aureus_ST228_15532__.RAST.CDS.862 or Staphylococcus_aureus_ST228_15532__.RAST.CDS.854) or (Staphylococcus_aureus_ST228_15532__.RAST.CDS.859 or Staphylococcus_aureus_ST228_15532__.RAST.CDS.855) or Staphylococcus_aureus_ST228_15532__.RAST.CDS.2315 or (Staphylococcus_aureus_ST228_15532__.RAST.CDS.206 or Staphylococcus_aureus_ST228_15532__.RAST.CDS.857 or Staphylococcus_aureus_ST228_15532__.RAST.CDS.858) | -
GLYPHEabc: Glycyl-L-phenylalanine transport via ABC system | ATP [cytosol] + Glycylphenylalanine [extracellular space] + Water [cytosol] -> ADP [cytosol] + Glycylphenylalanine [cytosol] + proton [cytosol] + hydrogenphosphate [cytosol] | several | - | (Staphylococcus_aureus_ST228_15532__.RAST.CDS.860 or Staphylococcus_aureus_ST228_15532__.RAST.CDS.856) or (Staphylococcus_aureus_ST228_15532__.RAST.CDS.862 or Staphylococcus_aureus_ST228_15532__.RAST.CDS.854) or (Staphylococcus_aureus_ST228_15532__.RAST.CDS.855 or Staphylococcus_aureus_ST228_15532__.RAST.CDS.859) or Staphylococcus_aureus_ST228_15532__.RAST.CDS.2315 or (Staphylococcus_aureus_ST228_15532__.RAST.CDS.857 or Staphylococcus_aureus_ST228_15532__.RAST.CDS.206 or Staphylococcus_aureus_ST228_15532__.RAST.CDS.858) | -
GLYPROabc: Glycyl-L-proline transport via ABC system | ATP [cytosol] + Glycylproline [extracellular space] + Water [cytosol] -> ADP [cytosol] + Glycylproline [cytosol] + proton [cytosol] + hydrogenphosphate [cytosol] | several | - | (Staphylococcus_aureus_ST228_15532__.RAST.CDS.856 or Staphylococcus_aureus_ST228_15532__.RAST.CDS.860) or (Staphylococcus_aureus_ST228_15532__.RAST.CDS.854 or Staphylococcus_aureus_ST228_15532__.RAST.CDS.862) or (Staphylococcus_aureus_ST228_15532__.RAST.CDS.855 or Staphylococcus_aureus_ST228_15532__.RAST.CDS.859) or Staphylococcus_aureus_ST228_15532__.RAST.CDS.2315 or (Staphylococcus_aureus_ST228_15532__.RAST.CDS.858 or Staphylococcus_aureus_ST228_15532__.RAST.CDS.206 or Staphylococcus_aureus_ST228_15532__.RAST.CDS.857) | -
GLYTYRabc: Glycyl-L-tyrosine transport via ABC system | ATP [cytosol] + Glycyl-L-tyrosine [extracellular space] + Water [cytosol] -> ADP [cytosol] + Glycyl-L-tyrosine [cytosol] + proton [cytosol] + hydrogenphosphate [cytosol] | several | - | (Staphylococcus_aureus_ST228_15532__.RAST.CDS.856 or Staphylococcus_aureus_ST228_15532__.RAST.CDS.860) or (Staphylococcus_aureus_ST228_15532__.RAST.CDS.862 or Staphylococcus_aureus_ST228_15532__.RAST.CDS.854) or (Staphylococcus_aureus_ST228_15532__.RAST.CDS.855 or Staphylococcus_aureus_ST228_15532__.RAST.CDS.859) or Staphylococcus_aureus_ST228_15532__.RAST.CDS.2315 or (Staphylococcus_aureus_ST228_15532__.RAST.CDS.858 or Staphylococcus_aureus_ST228_15532__.RAST.CDS.857 or Staphylococcus_aureus_ST228_15532__.RAST.CDS.206) | -
GLYt2r: Glycine Reversible Transport via Proton Symport | Glycine [extracellular space] + proton [extracellular space] <-> Glycine [cytosol] + proton [cytosol] | several | - | 1075078.3.1560_7.peg or 1075078.3.2273_7.peg | -
H2Ot: H2O Transport via Diffusion | Water [extracellular space] <-> Water [cytosol] | several | - | - | -
H2St: h2s transport (diffusion) | Hydrogen sulfide [extracellular space] <-> Hydrogen sulfide [cytosol] | several | - | - | -
HEMEti: Heme transport via ABC system | ATP [cytosol] + Water [cytosol] + Protoheme [extracellular space] -> ADP [cytosol] + proton [cytosol] + Protoheme [cytosol] + hydrogenphosphate [cytosol] | several | 3.6.3.41 | (Staphylococcus_aureus_ST228_15532__.RAST.CDS.2025 or Staphylococcus_aureus_ST228_15532__.RAST.CDS.85 or Staphylococcus_aureus_ST228_15532__.RAST.CDS.903) and Staphylococcus_aureus_ST228_15532__.RAST.CDS.2024 and Staphylococcus_aureus_ST228_15532__.RAST.CDS.2023 | -
HG2abc: Mercury (Hg+2) ABC transporter | ATP [cytosol] + Water [cytosol] + Hg2+ [cytosol] -> ADP [cytosol] + proton [cytosol] + Hg2+ [extracellular space] + hydrogenphosphate [cytosol] | several | - | Staphylococcus_aureus_ST228_15532__.RAST.CDS.2407 | -
HISCAT1: Transport of L-Histidine by Y+ Transporter | L-histidine [cytosol] <-> L-histidine [extracellular space] | several | - | 1075078.3.2152_16.peg | -
HMPyrABC: Hydroxymethylpyrimidine transport via ABC | 4-Amino-5-hydroxymethyl-2-methylpyrimidine [extracellular space] + ATP [cytosol] + Water [cytosol] -> 4-Amino-5-hydroxymethyl-2-methylpyrimidine [cytosol] + ADP [cytosol] + proton [cytosol] + hydrogenphosphate [cytosol] | several | - | 1075078.3.935_28.peg | -
ILEt2r: L-isoleucine reversible transport via proton symport | proton [extracellular space] + L-isoleucine [extracellular space] <-> proton [cytosol] + L-isoleucine [cytosol] | several | - | Staphylococcus_aureus_ST228_15532__.RAST.CDS.155 or Staphylococcus_aureus_ST228_15532__.RAST.CDS.274 or Staphylococcus_aureus_ST228_15532__.RAST.CDS.1279 | -
INSt2: Inosine Transport in via Proton Symport, Reversible | proton [extracellular space] + Inosine [extracellular space] <-> proton [cytosol] + Inosine [cytosol] | several | - | Staphylococcus_aureus_ST228_15532__.RAST.CDS.470 | -
LACpts: Lactose transport via PEP:Pyr PTS | Lactose [extracellular space] + Phosphoenolpyruvate [cytosol] -> Lactose 6-phosphate [cytosol] + Pyruvate [cytosol] | several | 2.8.3.1 | Staphylococcus_aureus_ST228_15532__.RAST.CDS.2038 or Staphylococcus_aureus_ST228_15532__.RAST.CDS.2039 or Staphylococcus_aureus_ST228_15532__.RAST.CDS.2038 | -
LEUt2r: L-leucine reversible transport via proton symport | proton [extracellular space] + L-leucine [extracellular space] <-> proton [cytosol] + L-leucine [cytosol] | several | - | Staphylococcus_aureus_ST228_15532__.RAST.CDS.274 or Staphylococcus_aureus_ST228_15532__.RAST.CDS.1279 or Staphylococcus_aureus_ST228_15532__.RAST.CDS.155 | -
LYSt3: L-lysine transport out via proton antiport (cytoplasm to extracellular) | proton [extracellular space] + L-lysine [cytosol] -> proton [cytosol] + L-lysine [extracellular space] | several | - | Staphylococcus_aureus_ST228_15532__.RAST.CDS.756 | -
L_LACt2r: L-Lactate Reversible Transport via Proton Symport | proton [extracellular space] + L-lactate [extracellular space] <-> proton [cytosol] + L-lactate [cytosol] | several | - | Staphylococcus_aureus_ST228_15532__.RAST.CDS.80 or Staphylococcus_aureus_ST228_15532__.RAST.CDS.2216 | -
MALNAt: na1[c]/malate symporter | L-malate [extracellular space] + Sodium [extracellular space] <-> L-malate [cytosol] + Sodium [cytosol] | several | - | Staphylococcus_aureus_ST228_15532__.RAST.CDS.2555 | -
MALt2r: L-malate reversible transport via proton symport | proton [extracellular space] + L-malate [extracellular space] <-> proton [cytosol] + L-malate [cytosol] | several | - | Staphylococcus_aureus_ST228_15532__.RAST.CDS.2555 | -
MALTHXabc: maltohexaose transport via ABC system | ATP [cytosol] + Water [cytosol] + Maltohexaose [extracellular space] -> ADP [cytosol] + proton [cytosol] + Maltohexaose [cytosol] + hydrogenphosphate [cytosol] | several | - | Staphylococcus_aureus_ST228_15532__.RAST.CDS.185 or Staphylococcus_aureus_ST228_15532__.RAST.CDS.186 or Staphylococcus_aureus_ST228_15532__.RAST.CDS.183 or Staphylococcus_aureus_ST228_15532__.RAST.CDS.184 | -
MALTTRabc: Maltotriose transport via ABC system | ATP [cytosol] + Water [cytosol] + maltotriose [extracellular space] -> ADP [cytosol] + proton [cytosol] + maltotriose [cytosol] + hydrogenphosphate [cytosol] | several | 3.6.3 | Staphylococcus_aureus_ST228_15532__.RAST.CDS.183 and Staphylococcus_aureus_ST228_15532__.RAST.CDS.186 and Staphylococcus_aureus_ST228_15532__.RAST.CDS.184 and Staphylococcus_aureus_ST228_15532__.RAST.CDS.185 | -
MALTabc: maltose transport via ABC system | ATP [cytosol] + Water [cytosol] + Maltose [extracellular space] -> ADP [cytosol] + proton [cytosol] + Maltose [cytosol] + hydrogenphosphate [cytosol] | several | 3.6.3.19 | Staphylococcus_aureus_ST228_15532__.RAST.CDS.183 or Staphylococcus_aureus_ST228_15532__.RAST.CDS.183 or (Staphylococcus_aureus_ST228_15532__.RAST.CDS.184 and Staphylococcus_aureus_ST228_15532__.RAST.CDS.186 and Staphylococcus_aureus_ST228_15532__.RAST.CDS.185) | -
MALTpts: maltose transport via PEP:Pyr PTS | Maltose [extracellular space] + Phosphoenolpyruvate [cytosol] -> Maltose 6-phosphate [cytosol] + Pyruvate [cytosol] | several | - | Staphylococcus_aureus_ST228_15532__.RAST.CDS.212 and unknown gene and Staphylococcus_aureus_ST228_15532__.RAST.CDS.212 and Staphylococcus_aureus_ST228_15532__.RAST.CDS.950 | -
MAN6Pt6_2: Mannose-6-phosphate transport via phosphate antiport | D-Mannose 6-phosphate [extracellular space] + 2 hydrogenphosphate [cytosol] -> D-Mannose 6-phosphate [cytosol] + 2 hydrogenphosphate [extracellular space] | several | - | Staphylococcus_aureus_ST228_15532__.RAST.CDS.191 | -
MANabc: mannose transport via ABC transporter | ATP [cytosol] + Water [cytosol] + D-Mannose [extracellular space] -> ADP [cytosol] + proton [cytosol] + D-Mannose [cytosol] + hydrogenphosphate [cytosol] | several | - | - | -
MANpts: D-mannose transport via PEP:Pyr PTS | D-Mannose [extracellular space] + Phosphoenolpyruvate [cytosol] -> D-Mannose 6-phosphate [cytosol] + Pyruvate [cytosol] | several | - | Staphylococcus_aureus_ST228_15532__.RAST.CDS.950 and Staphylococcus_aureus_ST228_15532__.RAST.CDS.2501 and unknown gene and Staphylococcus_aureus_ST228_15532__.RAST.CDS.2501 and Staphylococcus_aureus_ST228_15532__.RAST.CDS.2501 | -
METALAabc: L-methionyl-L-alanine transport via ABC system | ATP [cytosol] + Water [cytosol] + L-methionyl-L-alanine [extracellular space] -> ADP [cytosol] + proton [cytosol] + L-methionyl-L-alanine [cytosol] + hydrogenphosphate [cytosol] | several | - | (Staphylococcus_aureus_ST228_15532__.RAST.CDS.856 or Staphylococcus_aureus_ST228_15532__.RAST.CDS.860) or (Staphylococcus_aureus_ST228_15532__.RAST.CDS.862 or Staphylococcus_aureus_ST228_15532__.RAST.CDS.854) or (Staphylococcus_aureus_ST228_15532__.RAST.CDS.859 or Staphylococcus_aureus_ST228_15532__.RAST.CDS.855) or Staphylococcus_aureus_ST228_15532__.RAST.CDS.2315 or (Staphylococcus_aureus_ST228_15532__.RAST.CDS.858 or Staphylococcus_aureus_ST228_15532__.RAST.CDS.206 or Staphylococcus_aureus_ST228_15532__.RAST.CDS.857) | -
METDabc: D-methionine transport via ABC system | ATP [cytosol] + Water [cytosol] + D-Methionine [extracellular space] -> ADP [cytosol] + proton [cytosol] + D-Methionine [cytosol] + hydrogenphosphate [cytosol] | several | - | unknown gene and (Staphylococcus_aureus_ST228_15532__.RAST.CDS.777 or Staphylococcus_aureus_ST228_15532__.RAST.CDS.412) and (Staphylococcus_aureus_ST228_15532__.RAST.CDS.776 or Staphylococcus_aureus_ST228_15532__.RAST.CDS.411) | -
METSOX1abc: L-methionine S-oxide transport via ABC system | ATP [cytosol] + Water [cytosol] + L-Methionine Sulfoxide [extracellular space] -> ADP [cytosol] + proton [cytosol] + L-Methionine Sulfoxide [cytosol] + hydrogenphosphate [cytosol] | several | - | (Staphylococcus_aureus_ST228_15532__.RAST.CDS.411 or Staphylococcus_aureus_ST228_15532__.RAST.CDS.776) and (Staphylococcus_aureus_ST228_15532__.RAST.CDS.777 or Staphylococcus_aureus_ST228_15532__.RAST.CDS.412) and unknown gene | -
METSOX2abc: L-methionine R-oxide transport via ABC system | ATP [cytosol] + Water [cytosol] + L-methionine-R-sulfoxide [extracellular space] -> ADP [cytosol] + proton [cytosol] + L-methionine-R-sulfoxide [cytosol] + hydrogenphosphate [cytosol] | several | - | (Staphylococcus_aureus_ST228_15532__.RAST.CDS.411 or Staphylococcus_aureus_ST228_15532__.RAST.CDS.776) and unknown gene and (Staphylococcus_aureus_ST228_15532__.RAST.CDS.777 or Staphylococcus_aureus_ST228_15532__.RAST.CDS.412) | -
METabc: L-methionine transport via ABC system | ATP [cytosol] + Water [cytosol] + L-methionine [extracellular space] -> ADP [cytosol] + proton [cytosol] + L-methionine [cytosol] + hydrogenphosphate [cytosol] | several | - | 1075078.3.2522_28.peg or 1075078.3.2523_27.peg or 1075078.3.2524_26.peg or 1075078.3.407_23.peg or 1075078.3.769_23.peg | -
METt2r: L-methionine reversible transport via proton symport | proton [extracellular space] + L-methionine [extracellular space] <-> proton [cytosol] + L-methionine [cytosol] | several | - | 1075078.3.2162.peg | -
MK8t: Menaquinone Secretion/ Uptake (Menaquinone 8) | Menaquinone 8 [cytosol] <-> Menaquinone 8 [extracellular space] | several | - | - | -
MNLpts: mannitol transport via PEP:Pyr PTS | D-Mannitol [extracellular space] + Phosphoenolpyruvate [cytosol] -> D-Mannitol 1-phosphate [cytosol] + Pyruvate [cytosol] | several | - | Staphylococcus_aureus_ST228_15532__.RAST.CDS.2004 and Staphylococcus_aureus_ST228_15532__.RAST.CDS.2006 and Staphylococcus_aureus_ST228_15532__.RAST.CDS.2004 and Staphylococcus_aureus_ST228_15532__.RAST.CDS.950 and unknown gene | -
MNabc: manganese transport via ABC system | ATP [cytosol] + Water [cytosol] + Mn2+ [extracellular space] -> ADP [cytosol] + proton [cytosol] + Mn2+ [cytosol] + hydrogenphosphate [cytosol] | several | 3.6.3.35 | Staphylococcus_aureus_ST228_15532__.RAST.CDS.584 and unknown gene and Staphylococcus_aureus_ST228_15532__.RAST.CDS.585 and Staphylococcus_aureus_ST228_15532__.RAST.CDS.583 | -
MNt2: manganese transport in via proton symport | proton [extracellular space] + Mn2+ [extracellular space] -> proton [cytosol] + Mn2+ [cytosol] | several | - | Staphylococcus_aureus_ST228_15532__.RAST.CDS.971 | -
MQN7te: Menaquinone 7 secretion | Menaquinone 7 [cytosol] -> Menaquinone 7 [extracellular space] | several | - | - | -
NACt2r: Nicotinic acid transport by proton symport reversible | proton [cytosol] + Nicotinate [cytosol] <-> proton [extracellular space] + Nicotinate [extracellular space] | several | - | - | -
NAt3: sodium transport out via proton antiport | proton [extracellular space] + Sodium [cytosol] -> proton [cytosol] + Sodium [extracellular space] | several | - | (Staphylococcus_aureus_ST228_15532__.RAST.CDS.876 or Staphylococcus_aureus_ST228_15532__.RAST.CDS.581 or Staphylococcus_aureus_ST228_15532__.RAST.CDS.2288) or (Staphylococcus_aureus_ST228_15532__.RAST.CDS.2149 and (Staphylococcus_aureus_ST228_15532__.RAST.CDS.876 or Staphylococcus_aureus_ST228_15532__.RAST.CDS.581 or Staphylococcus_aureus_ST228_15532__.RAST.CDS.2288)) | -
NCAMt2r: Nicotinamide transport by proton symport reversible | proton [cytosol] + Nicotinamide [cytosol] <-> proton [extracellular space] + Nicotinamide [extracellular space] | several | - | - | -
NH4tb: Transport of Ammonium ion | Ammonium [extracellular space] <-> Ammonium [cytosol] | several | 3.2.1.18 | - | -
NIabc: nickel transport via ABC system | ATP [cytosol] + Water [cytosol] + nickel [extracellular space] -> ADP [cytosol] + proton [cytosol] + nickel [cytosol] + hydrogenphosphate [cytosol] | several | 3.6.3.24 | Staphylococcus_aureus_ST228_15532__.RAST.CDS.2558 | -
NO3t2: nitrate transport in via proton symport | proton [extracellular space] + Nitrate [extracellular space] -> proton [cytosol] + Nitrate [cytosol] | several | - | Staphylococcus_aureus_ST228_15532__.RAST.CDS.2237 | -
NO3t7: nitrate transport in via nitrite antiport | Nitrite [cytosol] + Nitrate [extracellular space] -> Nitrite [extracellular space] + Nitrate [cytosol] | several | - | 1075078.3.2224_15.peg | -
O2t5i: O2 transport in via diffusion | O2 [extracellular space] -> O2 [cytosol] | several | - | - | -
OCDCAt2: Octadecanoate transport via proton symport | proton [extracellular space] + octadecanoate (n-C18:0) [extracellular space] -> proton [cytosol] + octadecanoate (n-C18:0) [cytosol] | several | - | - | -
PBt: Lead (Pb+2) ABC transporter | ATP [cytosol] + Water [cytosol] + Lead [cytosol] -> ADP [cytosol] + proton [cytosol] + Lead [extracellular space] + hydrogenphosphate [cytosol] | several | - | Staphylococcus_aureus_ST228_15532__.RAST.CDS.2407 | -
PIMEtr: pimelate transport via diffusion, reversible | Pimelate [extracellular space] <-> Pimelate [cytosol] | several | - | - | -
PIabc: phosphate transport via ABC system | ATP [cytosol] + Water [cytosol] + hydrogenphosphate [extracellular space] -> ADP [cytosol] + proton [cytosol] + 2 hydrogenphosphate [cytosol] | several | 3.6.3.27 | Staphylococcus_aureus_ST228_15532__.RAST.CDS.1260 and Staphylococcus_aureus_ST228_15532__.RAST.CDS.1261 and Staphylococcus_aureus_ST228_15532__.RAST.CDS.1259 and Staphylococcus_aureus_ST228_15532__.RAST.CDS.1258 | -
PIt6bi: PIt6b irreversible | proton [extracellular space] + hydrogenphosphate [extracellular space] -> proton [cytosol] + hydrogenphosphate [cytosol] | several | - | Staphylococcus_aureus_ST228_15532__.RAST.CDS.615 | -
PIt7ir | 3 Sodium [extracellular space] + hydrogenphosphate [extracellular space] -> 3 Sodium [cytosol] + hydrogenphosphate [cytosol] | several | - | Staphylococcus_aureus_ST228_15532__.RAST.CDS.75 | -
PNTOt4: Pantothenate sodium symporter | Sodium [extracellular space] + (R)-Pantothenate [extracellular space] -> Sodium [cytosol] + (R)-Pantothenate [cytosol] | several | - | 1075078.3.1764_1.peg | -
PPIt2e: Diphosphate export via proton symport | proton [cytosol] + Diphosphate [cytosol] -> proton [extracellular space] + Diphosphate [extracellular space] | several | - | Staphylococcus_aureus_ST228_15532__.RAST.CDS.615 | -
PROPAT4te: Transport of Proline via Pat4 | L-proline [extracellular space] <-> L-proline [cytosol] | several | - | Staphylococcus_aureus_ST228_15532__.RAST.CDS.527 | -
PROt2: L proline transport in via proton symport | proton [extracellular space] + L-proline [extracellular space] -> proton [cytosol] + L-proline [cytosol] | several | - | Staphylococcus_aureus_ST228_15532__.RAST.CDS.527 | -
PROt4: Na+/Proline-L Symporter | Sodium [extracellular space] + L-proline [extracellular space] -> Sodium [cytosol] + L-proline [cytosol] | several | - | Staphylococcus_aureus_ST228_15532__.RAST.CDS.1774 | -
PTRCabc: Putrescine-ABC transport | ATP [cytosol] + Water [cytosol] + Putrescine [extracellular space] -> ADP [cytosol] + proton [cytosol] + hydrogenphosphate [cytosol] + Putrescine [cytosol] | several | 3.6.3.31 | unknown gene and Staphylococcus_aureus_ST228_15532__.RAST.CDS.968 and unknown gene and Staphylococcus_aureus_ST228_15532__.RAST.CDS.965 and Staphylococcus_aureus_ST228_15532__.RAST.CDS.967 and unknown gene and Staphylococcus_aureus_ST228_15532__.RAST.CDS.966 | -
RIBFLVt2r: riboflavin transport in via proton symport reversible | proton [extracellular space] + Riboflavin [extracellular space] <-> proton [cytosol] + Riboflavin [cytosol] | several | - | Staphylococcus_aureus_ST228_15532__.RAST.CDS.1354 | -
SALCpts: salicin transport via PEP:Pyr PTS | Phosphoenolpyruvate [cytosol] + Salicin [extracellular space] -> Pyruvate [cytosol] + Salicin 6-phosphate [cytosol] | several | - | unknown genes and Staphylococcus_aureus_ST228_15532__.RAST.CDS.950 and unknown genes | -
SBTpts: D sorbitol transport via PEPPyr PTS | Phosphoenolpyruvate [cytosol] + D-glucitol [extracellular space] -> Pyruvate [cytosol] + D-Sorbitol 6-phosphate [cytosol] | several | - | unknown genes and Staphylococcus_aureus_ST228_15532__.RAST.CDS.950 and unknown genes | -
SERt2r: L-serine reversible transport via proton symport | proton [extracellular space] + L-serine [extracellular space] <-> proton [cytosol] + L-serine [cytosol] | several | - | Staphylococcus_aureus_ST228_15532__.RAST.CDS.2287 or Staphylococcus_aureus_ST228_15532__.RAST.CDS.1569 | -
SHEMEabc: Siroheme transport via ABC system | ATP [cytosol] + Water [cytosol] + Siroheme [extracellular space] -> ADP [cytosol] + proton [cytosol] + hydrogenphosphate [cytosol] + Siroheme [cytosol] | several | - | - | -
SO4t2: sulfate transport in via proton symport | proton [extracellular space] + sulfate [extracellular space] <-> proton [cytosol] + sulfate [cytosol] | several | - | - | -
SPMDabc: spermidine transport via ABC system | ATP [cytosol] + Water [cytosol] + Spermidine [extracellular space] -> ADP [cytosol] + proton [cytosol] + hydrogenphosphate [cytosol] + Spermidine [cytosol] | several | 3.6.3.31 | unknown gene and Staphylococcus_aureus_ST228_15532__.RAST.CDS.968 and unknown gene and Staphylococcus_aureus_ST228_15532__.RAST.CDS.966 and unknown gene and Staphylococcus_aureus_ST228_15532__.RAST.CDS.967 and Staphylococcus_aureus_ST228_15532__.RAST.CDS.965 | -
SUCCt2r: succinate transport via proton symport | proton [extracellular space] + Succinate [extracellular space] <-> proton [cytosol] + Succinate [cytosol] | several | - | - | -
SUCpts: sucrose transport via PEP:Pyr PTS | Phosphoenolpyruvate [cytosol] + Sucrose [extracellular space] -> Pyruvate [cytosol] + Sucrose 6-phosphate [cytosol] | several | 2.7.1.69 | Staphylococcus_aureus_ST228_15532__.RAST.CDS.2228 and Staphylococcus_aureus_ST228_15532__.RAST.CDS.2228 and Staphylococcus_aureus_ST228_15532__.RAST.CDS.950 and unknown gene | -
THMDt2r: Thymidine Transport in via Proton Symport Reversible | proton [extracellular space] + Thymidine [extracellular space] <-> proton [cytosol] + Thymidine [cytosol] | several | - | Staphylococcus_aureus_ST228_15532__.RAST.CDS.470 | -
THMDt4: Thymidine Transport in via Sodium Symport | Sodium [extracellular space] + Thymidine [extracellular space] -> Sodium [cytosol] + Thymidine [cytosol] | several | - | Staphylococcus_aureus_ST228_15532__.RAST.CDS.281 | -
THMabc: thiamine transport via ABC system | ATP [cytosol] + Water [cytosol] + Thiamin [extracellular space] -> ADP [cytosol] + proton [cytosol] + hydrogenphosphate [cytosol] + Thiamin [cytosol] | several | - | - | -
THMtrbc: Thiamine Transprot (Passive - Red Blood Cell) | Thiamin [extracellular space] <-> Thiamin [cytosol] | several | - | - | -
TMAOt2r: Trimethylamine N-oxide transport via proton symport, reversible | proton [extracellular space] + Trimethylamine N-oxide [extracellular space] <-> proton [cytosol] + Trimethylamine N-oxide [cytosol] | several | - | - | -
TMAt2r: Trimethylamine transport via proton symport, reversible | proton [extracellular space] + trimethylamine [extracellular space] <-> proton [cytosol] + trimethylamine [cytosol] | several | - | - | -
TREpts: trehalose transport via PEP:Pyr PTS | Phosphoenolpyruvate [cytosol] + Trehalose [extracellular space] -> Pyruvate [cytosol] + alpha,alpha-Trehalose 6-phosphate [cytosol] | several | 2.7.1.69 | unknown gene and Staphylococcus_aureus_ST228_15532__.RAST.CDS.422 and Staphylococcus_aureus_ST228_15532__.RAST.CDS.950 and Staphylococcus_aureus_ST228_15532__.RAST.CDS.422 | -
URAt2: uracil transport in via proton symport | proton [extracellular space] + uracil [extracellular space] -> proton [cytosol] + uracil [cytosol] | several | - | Staphylococcus_aureus_ST228_15532__.RAST.CDS.1068 | -
UREAt: Urea Transport via Facilitate Diffusion | Urea [extracellular space] <-> Urea [cytosol] | several | - | Staphylococcus_aureus_ST228_15532__.RAST.CDS.2136 | -
URIt2r: Uridine Transport in via Proton Symport Reversible | proton [extracellular space] + Uridine [extracellular space] <-> proton [cytosol] + Uridine [cytosol] | several | - | Staphylococcus_aureus_ST228_15532__.RAST.CDS.470 | -
URIt4: Uridine Transport in via Sodium Symport | Sodium [extracellular space] + Uridine [extracellular space] -> Sodium [cytosol] + Uridine [cytosol] | several | - | Staphylococcus_aureus_ST228_15532__.RAST.CDS.281 | -
VALt2r: L-valine reversible transport via proton symport | proton [extracellular space] + L-valine [extracellular space] <-> proton [cytosol] + L-valine [cytosol] | several | - | Staphylococcus_aureus_ST228_15532__.RAST.CDS.155 or Staphylococcus_aureus_ST228_15532__.RAST.CDS.1279 or Staphylococcus_aureus_ST228_15532__.RAST.CDS.274 | -
XANt2: xanthine transport in via proton symport | proton [extracellular space] + Xanthine [extracellular space] -> proton [cytosol] + Xanthine [cytosol] | several | - | 1075078.3.355.peg | -
ZNabc: zinc transport via ABC system | ATP [cytosol] + Water [cytosol] + Zinc [extracellular space] -> ADP [cytosol] + proton [cytosol] + hydrogenphosphate [cytosol] + Zinc [cytosol] | several | 3.6.3.5 | unknown gene and Staphylococcus_aureus_ST228_15532__.RAST.CDS.1432 and Staphylococcus_aureus_ST228_15532__.RAST.CDS.1431 | -
r1144: Major Facilitator (Mfs) Tcdb:2.A.18.6.3 | L-glutamate [extracellular space] + Sodium [extracellular space] -> L-glutamate [cytosol] + Sodium [cytosol] | several | - | Staphylococcus_aureus_ST228_15532__.RAST.CDS.2195 | -
r1421: Free Diffusion | formaldehyde [extracellular space] <-> formaldehyde [cytosol] | several | - | - | -
r2137: Major Facilitator(MFS) TCDB:2.A.1.14.6 | Chloride [extracellular space] <-> Chloride [cytosol] | several | - | - | -
ADOCBLabc: Adenosylcobalamin transport via ABC system | Adenosylcobalamin [extracellular space] + ATP [cytosol] + Water [cytosol] -> Adenosylcobalamin [cytosol] + ADP [cytosol] + proton [cytosol] + hydrogenphosphate [cytosol] | several | - | 1075078.3.2014_55.peg or 1075078.3.559_55.peg | -
CBLTDe: Release of B12 by SIMPle Diffusion | Adenosylcobalamin [cytosol] -> Adenosylcobalamin [extracellular space] | several | - | - | -
CBL1abc: Cob(1)alamin transport via ABC system | ATP [cytosol] + Cob(I)alamin [extracellular space] + Water [cytosol] -> ADP [cytosol] + Cob(I)alamin [cytosol] + proton [cytosol] + hydrogenphosphate [cytosol] | several | 3.6.3.33 | - | -
CBl1te: Cobalamin secretion | Cob(I)alamin [cytosol] -> Cob(I)alamin [extracellular space] | several | - | - | -
Cuabc: Copper transport via ABC system | ATP [cytosol] + Cu2+ [extracellular space] + Water [cytosol] -> ADP [cytosol] + Cu2+ [cytosol] + proton [cytosol] + hydrogenphosphate [cytosol] | several | 3.6.3.4 | Staphylococcus_aureus_ST228_15532__.RAST.CDS.2407 | -
Cut1: Copper export via ATPase | ATP [cytosol] + Cu2+ [cytosol] + Water [cytosol] -> ADP [cytosol] + Cu2+ [extracellular space] + proton [cytosol] + hydrogenphosphate [cytosol] | several | 3.6.3, 3.6.3.4 | Staphylococcus_aureus_ST228_15532__.RAST.CDS.2407 | -
HKt: H+/K+ Gastric/Non-Gastric P-ATPase And ABC ATPase | ATP [cytosol] + Water [cytosol] + potassium [extracellular space] -> ADP [cytosol] + proton [extracellular space] + potassium [cytosol] + hydrogenphosphate [cytosol] | several | 3.6.3.10, 3.6.3.12 | Staphylococcus_aureus_ST228_15532__.RAST.CDS.1920 or Staphylococcus_aureus_ST228_15532__.RAST.CDS.1921 or Staphylococcus_aureus_ST228_15532__.RAST.CDS.1919 | -
Kt1r: potassium transport via uniport reversible (facilitated diffusion) | potassium [extracellular space] <-> potassium [cytosol] | several | - | - | -
Kt3: potassium proton antiporter irreversible | proton [extracellular space] + potassium [cytosol] -> proton [cytosol] + potassium [extracellular space] | several | - | Staphylococcus_aureus_ST228_15532__.RAST.CDS.954 | -
NH4t4: ammonium transport out via K+ antiport | potassium [cytosol] + Ammonium [extracellular space] -> potassium [extracellular space] + Ammonium [cytosol] | several | - | Staphylococcus_aureus_ST228_15532__.RAST.CDS.1887 | -
MG2abc: magnesium transport via ABC system | ATP [cytosol] + Water [cytosol] + magnesium [extracellular space] -> ADP [cytosol] + proton [cytosol] + magnesium [cytosol] + hydrogenphosphate [cytosol] | several | 3.6.3.2 | - | -
MGt5: magnesium transport in/out via permease (no H+) | magnesium [cytosol] <-> magnesium [extracellular space] | several | - | Staphylococcus_aureus_ST228_15532__.RAST.CDS.2227 or Staphylococcus_aureus_ST228_15532__.RAST.CDS.2197 | -
RIBABCte: D-ribose transport out via ABC system | ATP [cytosol] + Water [cytosol] + D-ribose [cytosol] -> ADP [cytosol] + proton [cytosol] + hydrogenphosphate [cytosol] + D-ribose [extracellular space] | several | - | Staphylococcus_aureus_ST228_15532__.RAST.CDS.239 and unknown genes | -
RIBabc: D-ribose transport via ABC system | ATP [cytosol] + Water [cytosol] + D-ribose [extracellular space] -> ADP [cytosol] + proton [cytosol] + hydrogenphosphate [cytosol] + D-ribose [cytosol] | several | 3.6.3.17 | (Staphylococcus_aureus_ST228_15532__.RAST.CDS.239 and unknown genes or Staphylococcus_aureus_ST228_15532__.RAST.CDS.240 | -